One subsystem of AGORA2 Escherichia coli KTE208, a genome-scale metabolic model of Escherichia coli KTE208, version 2.01: 12 reactions and 22 genes.

1. Alanyl Aminopeptidase (Cys-Gly), EC 3.4.11.1, 3.4.11.2, 3.4.11.23, 3.4.13.-, 3.4.13.18
   L-cysteinylglycine + H2O -> L-cysteine + Glycine  (cytosol)
   Genes: (A15Q_RS22580 or WP_001018194.1) or A15Q_RS00745 or A15Q_RS10605 or A15Q_RS18245 or A15Q_RS21915 or A15Q_RS18780 or (A15Q_RS09960 or WP_000133560.1) or (A15Q_RS00290 or A15Q_RS18780)
   Rhea 28786; KEGG R00899; MetaNetX MNXR95828

2. Gamma-Glutamylcysteine Synthetase, EC 6.3.2.2
   ATP + L-cysteine + L-glutamate -> ADP + gamma-L-Glutamyl-L-cysteine + H+ + phosphate  (cytosol)
   Genes: A15Q_RS09185 or WP_000611791.1
   Rhea 13288; KEGG R00894; MetaNetX MNXR100074

3. Glutathione Synthetase, EC 6.3.2.3
   ATP + gamma-L-Glutamyl-L-cysteine + Glycine -> ADP + Reduced glutathione + H+ + phosphate  (cytosol)
   Genes: WP_000593273.1 or A15Q_RS07785
   Rhea 13560; KEGG R00497; MetaNetX MNXR100450

4. Glutathione: 15-HPETE oxidoreductase
   15(S)-HPETE(1-) + 2 Reduced glutathione <-> Oxidized glutathione + H2O + (15S)-15-Hydroxy-5,8,11-cis-13-trans-eicosatetraenoate  (cytosol)
   Genes: WP_001154187.1 or A15Q_RS14160

5. glutathione disulfide reductase, EC 1.8.1.7
   2 Reduced glutathione + NADP+ <-> Oxidized glutathione + H+ + NADPH  (cytosol)
   Genes: A15Q_RS04630
   MetaNetX MNXR2826

6. Glutathione Peroxidase, EC 1.11.1.9
   2 Reduced glutathione + Hydrogen peroxide -> Oxidized glutathione + 2 H2O  (cytosol)
   Genes: (A15Q_RS14160 or WP_001154187.1) or (A15Q_RS14160 or WP_001154187.1)
   MetaNetX MNXR2828

7. Glutathione:poly(4-glutamyl-cysteinyl)glycine 4-glutamylcysteinyltransferase
   (gamma-Glutamylcysteine)n-glycine + Reduced glutathione <-> [Glu(-Cys)]n+1-Gly + Glycine  (cytosol)
   Genes: WP_000595115.1

8. 5-Oxoproline Amidohydrolase (ATP-Hydrolysing) (Ir), EC 3.5.2.9
   5-oxoprolinate + ATP + 2 H2O -> ADP + L-glutamate + H+ + phosphate  (cytosol)
   Genes: A15Q_RS07830 or WP_000105566.1
   MetaNetX MNXR33124

9. (5-Glutamyl)-peptide:amino-acid 5-glutamyltransferase, EC 2.3.2.2
   L-3-Cyanoalanine + L-glutamate + H+ <-> gamma-Glutamyl-beta-cyanoalanine + H2O  (cytosol)
   Genes: A15Q_RS05005
   MetaNetX MNXR74185

10. (5-Glutamyl)-peptide:amino-acid 5-glutamyltransferase, EC 2.3.2.2
   L-3-Cyanoalanine + L-glutamate + 2 H+ -> gamma-Glutamyl-3-aminopropiononitrile + CO2 + H2O  (cytosol)
   Genes: A15Q_RS05005
   MetaNetX MNXR79647

11. Gamma-glutamyltransferase, EC 2.3.2.2
   L-cysteinylglycine + L-glutamate -> Reduced glutathione + H2O  (cytosol)
   Genes: A15Q_RS05005
   MetaNetX MNXR31648

12. trypanothione:hydroperoxide oxidoreductase
   N1,N8-Bis(glutathionyl)spermidine + Hydroperoxide <-> H2O + ROH + Trypanothione disulfide  (cytosol)
   Genes: WP_001068682.1

Subsystem: Glutathione metabolism